Benzoate degradation in Faucicola osloensis
Subsystem of 34062.0 (lanl/friendlyNets), a genome-scale metabolic model of Faucicola osloensis. It holds 3 reactions and 5 genes.
The model file names no subsystems; reactions are grouped by the subsystem or pathway that their identifiers have in BiGG, VMH, KEGG or MetaCyc, so a group may be only a fragment of its pathway.

1. (S)-3-Hydroxybutanoyl-CoA:NADP+ oxidoreductase (rxn01452_c0), EC 1.1.1.157
   NADP + (S)-3-Hydroxybutyryl-CoA <-> NADPH + Acetoacetyl-CoA + H+  (cytosol)
   Genes: AXE82_RS04700 or AXE82_RS09425

2. Succinyl-CoA:3-oxoadipate CoA-transferase (rxn02143_c0), EC 2.8.3.6
   3-Oxoadipate + 5 H+ + Succinyl-CoA <-> 3-Oxoadipyl-CoA + Succinate  (cytosol)
   Genes: AXE82_RS03040 or AXE82_RS03045

3. 4-Carboxymuconolactone carboxy-lyase (rxn02483_c0), EC 4.1.1.44
   4-Carboxymuconolactone + H+ -> 3-oxoadipate-enol-lactone + CO2  (cytosol)
   Genes: AXE82_RS02350

Genes: AXE82_RS04700, AXE82_RS09425, AXE82_RS03040, AXE82_RS03045, AXE82_RS02350